# Cardiolipin Biosynthesis CL(18:1(11Z)/18:2(9Z,12Z)/18:3(6Z,9Z,12Z)/22:0) (SMP0081795, PW082811)

Organism: Arabidopsis thaliana
Category: Metabolic

## Summary
Cardiolipin (CL) is an important component of the inner mitochondrial membrane, and it is essential for the optimal function of numerous enzymes that are involved in mitochondrial energy metabolism (Wikipedia). Cardiolipin biosynthesis occurs mainly in the mitochondria. All membrane-localized enzymes are coloured dark green in the image. First, dihydroxyacetone phosphate (or glycerone phosphate) from glycolysis is used by the chloroplastic enzyme glycerol-3-phosphate dehydrogenase [NAD(+)] to synthesize sn-glycerol 3-phosphate. Second, the mitochondrial enzyme glycerol-3-phosphate acyltransferase esterifies an acyl-group to the sn-1 position of sn-glycerol 3-phosphate to form 1-acyl-sn-glycerol 3-phosphate (lysophosphatidic acid or LPA). Third, the enzyme 1-acyl-sn-glycerol-3-phosphate acyltransferase converts LPA into phosphatidic acid (PA or 1,2-diacyl-sn-glycerol 3-phosphate) by esterifying an acyl-group to the sn-2 position of the glycerol backbone. PA is then transferred to the inner mitochondrial membrane to continue cardiolipin synthesis. Fourth, magnesium-dependent phosphatidate cytidylyltransferase catalyzes the conversion of PA into CDP-diacylglycerol. Fifth, CDP-diacylglycerol--glycerol-3-phosphate 3-phosphatidyltransferase synthesizes phosphatidylglycerophosphate (PGP). Sixth, phosphatidylglycerophosphatase and protein-tyrosine phosphatase dephosphorylates PGP to form phosphatidylglycerol (PG). Last, cardiolipin synthase catalyzes the synthesis of cardiolipin by transferring a phosphatidyl group from a second CDP-diacylglycerol to PG. It requires a divalent metal cation cofactor.

## Steps
1. NADH + Dihydroxyacetone phosphate + Hydrogen Ion => NAD + Glycerol 3-phosphate; enzyme: Glycerol-3-phosphate dehydrogenase [NAD(+)], chloroplastic (DHAPRD)
2. Glycerol 3-phosphate + cis-Vaccenoyl-CoA => Coenzyme A + LPA(18:1(11Z)/0:0); enzyme: glycerol-3-phosphate acyltransferase 1 (GPAT1)
3. Linoleoyl-CoA + LPA(18:1(11Z)/0:0) => Coenzyme A + PA(18:1(11Z)/18:2(9Z,12Z)); enzyme: 1-acyl-sn-glycerol-3-phosphate acyltransferase 3 (LPAT3)
4. Transport: PA(18:1(11Z)/18:2(9Z,12Z)) [Mitochondrial Outer Membrane] => PA(18:1(11Z)/18:2(9Z,12Z)) [Mitochondrial Inner Membrane]
5. PA(18:1(11Z)/18:2(9Z,12Z)) + Cytidine triphosphate => CDP-DG(18:1(11Z)/18:2(9Z,12Z)) + Pyrophosphate; enzyme: Phosphatidate cytidylyltransferase 1 (CDS1); EC 2.7.7.41
6. CDP-DG(18:1(11Z)/18:2(9Z,12Z)) + Glycerol 3-phosphate => Cytidine monophosphate + PGP(18:1(11Z)/18:2(9Z,12Z)); enzyme: CDP-diacylglycerol--glycerol-3-phosphate 3-phosphatidyltransferase 1, chloroplastic (PGP1); EC 2.7.8.5
7. PGP(18:1(11Z)/18:2(9Z,12Z)) + Water => PG(18:1(11Z)/18:2(9Z,12Z)) + Phosphate; enzyme: Putative dual specificity protein phosphatase DSP8 (AT2G35680)
8. CDP-DG(18:3(6Z,9Z,12Z)/22:0) + PG(18:1(11Z)/18:2(9Z,12Z)) => Cytidine monophosphate + CL(18:1(11Z)/18:2(9Z,12Z)/18:3(6Z,9Z,12Z)/22:0); enzyme: Cardiolipin synthase (CMP-forming), mitochondrial (CLS)

## Linked pathways
Glycolysis via Dihydroxyacetone phosphate

## Proteins
Cardiolipin synthase (CMP-forming), mitochondrial (CLS, Q93YW7); Phosphatidate cytidylyltransferase 1 (CDS1, O04928); 1-acyl-sn-glycerol-3-phosphate acyltransferase 3 (LPAT3, Q9SYC8); Putative dual specificity protein phosphatase DSP8 (AT2G35680, Q9ZQP1); glycerol-3-phosphate acyltransferase 1 (GPAT1, Q9SHJ5); CDP-diacylglycerol--glycerol-3-phosphate 3-phosphatidyltransferase 1, chloroplastic (PGP1, O80952); Glycerol-3-phosphate dehydrogenase [NAD(+)] 1, chloroplastic (DHAPRD, Q9SCX9)

## Metabolites
CDP-DG(18:1(11Z)/18:2(9Z,12Z)); CDP-DG(18:3(6Z,9Z,12Z)/22:0); CL(18:1(11Z)/18:2(9Z,12Z)/18:3(6Z,9Z,12Z)/22:0); Coenzyme A; Cytidine monophosphate; Cytidine triphosphate; Dihydroxyacetone phosphate; Glycerol 3-phosphate; Hydrogen Ion; LPA(18:1(11Z)/0:0); Linoleoyl-CoA; NAD; NADH; PA(18:1(11Z)/18:2(9Z,12Z)); PG(18:1(11Z)/18:2(9Z,12Z)); PGP(18:1(11Z)/18:2(9Z,12Z)); Phosphate; Pyrophosphate; Water; cis-Vaccenoyl-CoA